One subsystem of AGORA2 Staphylococcus aureus M0200, a genome-scale metabolic model of Staphylococcus aureus M0200, version 2.01: 13 reactions and 16 genes.

reaction | equation | compartment | EC | gene rule | PMID
N-Acetylneuraminate lyase | N-acetylneuraminate -> N-acetyl-D-mannosamine + Pyruvate | cytosol | 4.1.3.3 | UGC_RS08910 | -
N-Acetyl-D-Mannosamine Kinase | N-acetyl-D-mannosamine + ATP -> N-acetyl-D-mannosamine 6-phosphate(2-) + ADP + H+ | cytosol | 2.7.1.60 | UGC_RS08915 | -
N-acetylmannosamine 6-phosphate epimerase | N-acetyl-D-mannosamine 6-phosphate(2-) <-> N-acetyl-D-glucosamine 6-phosphate(2-) | cytosol | 5.1.3.9 | UGC_RS08925 | -
N-Acetylglucosamine-6-Phosphate Deacetylase | N-acetyl-D-glucosamine 6-phosphate(2-) + H2O -> Acetate + D-Glucosamine 6-phosphate | cytosol | 3.5.1.25 | UGC_RS10975 | -
Glucosamine-6-Phosphate Deaminase | D-Glucosamine 6-phosphate + H2O -> D-Fructose 6-phosphate + Ammonium | cytosol | 3.5.99.6 | UGC_RS10330 | -
Glutamine-Fructose-6-Phosphate Transaminase | D-Fructose 6-phosphate + L-glutamine -> D-Glucosamine 6-phosphate + L-glutamate | cytosol | 2.6.1.16 | 1158514.3.1719.peg | -
UDP-N-acetyl-D-glucosamine 2-epimerase (Hydrolysis) | H2O + UDP-N-acetyl-alpha-D-glucosamine(2-) <-> N-acetyl-D-mannosamine + H+ + UDP | cytosol | 3.2.1.183, 5.1.3.14, 5.1.3.7 | UGC_RS04410 or UGC_RS08180 or UGC_RS08135 | -
UDP-N-Acetylglucosamine Diphosphorylase | N-Acetyl-D-glucosamine 1-phosphate + H+ + UTP -> Diphosphate + UDP-N-acetyl-alpha-D-glucosamine(2-) | cytosol | 2.7.7.23 | 1158514.3.35_5_4.peg | -
UDP-N-acetylglucosamine 2-epimerase | UDP-N-acetyl-alpha-D-glucosamine(2-) <-> UDP-N-acetyl-D-mannosamine | cytosol | 5.1.3.14 | UGC_RS08135 or UGC_RS08180 or UGC_RS04410 | -
beta-1,4-N-acetylmannosaminyltransferase | UDP-N-acetyl-D-mannosamine + Undecaprenyl diphospho N-acetyl-glucosamine <-> N-Acetyl-beta-D-mannosaminyl-1,4-N-acetyl-D- glucosaminyldiphosphoundecaprenol + H+ + UDP | cytosol | 2.4.1.187 | UGC_RS10655 | -
UDP-N-acetyl-D-mannosamine oxidoreductase | H2O + 2 NAD+ + UDP-N-acetyl-D-mannosamine -> 3 H+ + 2 NADH + UDP-N-acetyl-D-mannosaminouronate | cytosol | 1.1.1.336 | UGC_RS08175 | -
UDP-N-Acetylglucosamine 4-Epimerase | UDP-N-acetyl-alpha-D-glucosamine(2-) <-> UDP-N-acetyl-D-galactosamine(2-) | cytosol | 5.1.3.7 | UGC_RS08170 or UGC_RS07995 | -
UDP-N-acetylglucosamine 1-carboxyvinyltransferase (EC 2.5.1.7) | Phosphoenolpyruvate + UDP-N-acetyl-alpha-D-glucosamine(2-) <-> phosphate + UDP-N-acetyl-3-O-(1-carboxyvinyl)-D-glucosamine | cytosol | 2.5.1.7 | UGC_RS04475 or UGC_RS04355 | -

Genes: UGC_RS08910, UGC_RS10975, UGC_RS08925, UGC_RS08915, UGC_RS10330, 1158514.3.1719.peg, UGC_RS10655, UGC_RS08175, UGC_RS08135, UGC_RS08180, UGC_RS04410, UGC_RS08170, UGC_RS07995, UGC_RS04475, UGC_RS04355, 1158514.3.35_5_4.peg

Subsystem: Aminosugar metabolism